Isoleucine Biosynthesis (SMP0399476, PW410457)

Organism: Escherichia albertii TW07627
Category: Metabolite Pathway / Metabolic
Propagated by homology from SMP0000838

Description
Isoleucine biosynthesis begins with L-threonine from the threonine biosynthesis pathway. L-threonine interacts with threonine dehydratase biosynthetic releasing water, a hydrogen ion and (2Z)-2-aminobut-2-enoate. The latter is isomerized into a 2-iminobutanoate which interacts with water and a hydrogen ion spontaneously, resulting in the release of ammonium and 2-ketobutyric acid. 2-ketobutyric acid reacts with pyruvic acid and hydrogen ions through an acetohydroxybutanoate synthase / acetolactate synthase 2 resulting in carbon dioxide and (S)-2-Aceto-2-hydroxybutanoic acid. (S)-2-Aceto-2-hydroxybutanoic acid is reduced by an NADPH driven acetohydroxy acid isomeroreductase releasing NADP and acetohydroxy acid isomeroreductase. The latter compound is dehydrated by a dihydroxy acid dehydratase resulting in 3-methyl-2-oxovaleric acid. This compound reacts in a reversible reaction with L-glutamic acid through a Branched-chain-amino-acid aminotransferase resulting in oxoglutaric acid and L-isoleucine. L-isoleucine can also be transported into the cytoplasm through two different methods: a branched chain amino acid ABC transporter or a branched chain amino acid transporter BrnQy.